One subsystem of Path2Models BMID000000142348, a genome-scale metabolic model of Bordetella parapertussis (strain Bpp5): 5 reactions and 6 genes.
The model assigns no subsystems; reactions are grouped by the KEGG pathway of their KEGG reaction, so a group may be only a fragment of its pathway. Arrows are two-way because the pipeline did not curate directions.

reaction | equation | compartment | EC | gene rule | PMID
1D-myo-Inositol 3-phosphate phosphohydrolase | H2O + 1D-myo-inositol 3-phosphate(2-) <=> myo-inositol + phosphate | intracellular | 3.1.3.25 | BN117_0956 or BN117_1432 | -
dTDP-6-deoxy-L-talose:NADP+ 4-oxidoreductase | H(+) + dTDP-4-dehydro-6-deoxy-L-mannose(2-) + NADPH <=> NADP(+) + dTDP-6-deoxy-beta-L-mannose | intracellular | 1.1.1.133, 1.1.1.134 | BN117_0171 | -
dTDP-4-dehydro-6-deoxy-D-glucose 3,5-epimerase | dTDP-4-dehydro-6-deoxy-L-mannose(2-) <=> dTDP-4-dehydro-6-deoxy-alpha-D-glucose | intracellular | 5.1.3.13 | BN117_0170 | -
dTDPglucose 4,6-hydro-lyase | H2O + dTDP-4-dehydro-6-deoxy-alpha-D-glucose <=> dTDP-alpha-D-glucose | intracellular | 4.2.1.46 | BN117_0172 | -
alpha-D-Glucose 1-phosphate 1,6-phosphomutase | beta-D-glucose 6-phosphate(2-) <=> alpha-D-glucose 1-phosphate(2-) | intracellular | 5.4.2.2, 5.4.2.5 | BN117_0831 | -

Subsystem: Streptomycin biosynthesis